Reactions with no subsystem in Streptococcus agalactiae CCUG 44110
Subsystem of AGORA2 Streptococcus agalactiae CCUG 44110, a genome-scale metabolic model of Streptococcus agalactiae CCUG 44110, version 2.01. It holds 13 reactions and 17 genes.

- ADP [cytosol] + 4 proton [extracellular space] + hydrogenphosphate [cytosol] -> ATP [cytosol] + Water [cytosol] + 3 proton [cytosol]. ATP synthase (four protons for one ATP) (EC 3.6.3.14), encoded by SAG0072_RS111755 and (QOR44_RS04140 [WP_000068053.1] or SAG0072_RS111745) and SAG0072_RS111765 and unknown gene and SAG0072_RS111760 and unknown gene and SAG0072_RS111750 and unknown genes.
- 2 proton [cytosol] + 0.5 O2 [cytosol] + Ubiquinol-8 [cytosol] -> Water [cytosol] + 2 proton [extracellular space] + Ubiquinone-8 [cytosol]. cytochrome oxidase bd (ubiquinol-8: 2 protons) (EC 1.10.3.14), encoded by 1105264.3.1242_17.peg or 1105264.3.1243.peg.
- proton + Nicotinamide adenine dinucleotide - reduced + Riboflavin -> Nicotinamide adenine dinucleotide + Reduced riboflavin in the cytosol. flavin reductase (NAD) (EC 1.5.1.36, 1.5.1.41), encoded by SAG0072_RS115435.
- Reduced ferredoxin + Nicotinamide adenine dinucleotide phosphate <-> Oxidized ferredoxin + proton + Nicotinamide adenine dinucleotide phosphate - reduced in the cytosol. ferredoxin oxidoreductase (EC 1.18.1.2), encoded by WP_001044158.1.
- Hydrogen [cytosol] + 2 proton [cytosol] + Ubiquinone-8 [cytosol] -> 2 proton [extracellular space] + Ubiquinol-8 [cytosol]. hydrogenase (ubiquinone-8: 2 protons) (EC 1.12.99.6), encoded by unknown genes and (SAG0072_RS115070 or WP_017645965.1) and unknown genes.
- proton + Nicotinamide adenine dinucleotide - reduced + Ubiquinone-8 -> Nicotinamide adenine dinucleotide + Ubiquinol-8 in the cytosol. NADH dehydrogenase (ubiquinone-8 ) (EC 1.6.5.3), encoded by SAG0072_RS112860 or QOR44_RS02615 [WP_000367664.1] or SAG0072_RS115075 or WP_000659000.1.
- 4.5 proton [cytosol] + Nicotinamide adenine dinucleotide - reduced [cytosol] + Ubiquinone-8 [cytosol] -> 3.5 proton [extracellular space] + Nicotinamide adenine dinucleotide [cytosol] + Ubiquinol-8 [cytosol]. NADH dehydrogenase (ubiquinone-8 & 3.5 protons) (EC 1.6.5.3), encoded by nox [WP_000036813.1].
- 2-Demethylmenaquinone 8 [cytosol] + 3.8 proton [cytosol] + Nicotinamide adenine dinucleotide - reduced [cytosol] -> 2-Demethylmenaquinol 8 [cytosol] + 2.8 proton [extracellular space] + Nicotinamide adenine dinucleotide [cytosol]. NADH dehydrogenase (demethylmenaquinone-8 & 2.8 protons) (EC 1.6.5.3), encoded by nox [WP_000036813.1].
- 2-Demethylmenaquinone 8 + proton + Nicotinamide adenine dinucleotide - reduced -> 2-Demethylmenaquinol 8 + Nicotinamide adenine dinucleotide in the cytosol. NADH dehydrogenase (demethylmenaquinone-8 & 0 protons) (EC 1.6.5.3), encoded by SAG0072_RS112860 or QOR44_RS02615 [WP_000367664.1] or SAG0072_RS115075 or WP_000659000.1.
- 2 proton [cytosol] + Menaquinol 8 [cytosol] + 0.5 O2 [cytosol] -> Water [cytosol] + 2 proton [extracellular space] + Menaquinone 8 [cytosol]. cytochrome oxidase bd (menaquinol-8: 2 protons) (EC 1.10.3.12), encoded by 1105264.3.1242_17.peg or 1105264.3.1243.peg.
- proton + Menaquinone 8 + Nicotinamide adenine dinucleotide - reduced -> Menaquinol 8 + Nicotinamide adenine dinucleotide in the cytosol. NADH dehydrogenase (menaquinone-8 & 0 protons) (EC 1.6.5.3), encoded by SAG0072_RS112860 or QOR44_RS02615 [WP_000367664.1] or SAG0072_RS115075 or WP_000659000.1.
- 3 proton [cytosol] + Menaquinone 8 [cytosol] + Nicotinamide adenine dinucleotide - reduced [cytosol] -> 2 proton [extracellular space] + Menaquinol 8 [cytosol] + Nicotinamide adenine dinucleotide [cytosol]. NADH dehydrogenase (menaquinone-8 & 2 protons) (EC 1.6.5.3), encoded by nox [WP_000036813.1].
- 0.0079397 10-Formyltetrahydrofolate + 0.0079397 2-Demethylmenaquinone 8 + 0.0079397 5-Methyltetrahydrofolate + 0.0079397 acyl carrier protein + 0.0018061 Peptidoglycan polymer (n subunits) + 0.0079397 Adenosylcobalamin + 0.0018061 Anteisoheptadecanoyllipoteichoic acid (n=24), linked, unsubstituted + 0.0018061 Anteisoheptadecanoyllipoteichoic acid (n=24), linked, N-acetyl-D-glucosamine + 0.0018061 Anteisoheptadecanoyllipoteichoic acid (n=24), linked, D-alanine substituted + 0.0018061 Anteisoheptadecanoyllipoteichoic acid (n=24), linked, glucose substituted + 0.26756 L-alanine + 0.0079397 S-Adenosyl-L-methionine + 0.1934 L-arginine + 0.14833 L-asparagine + 0.14833 L-aspartate + 41.2914 ATP + 0.0079397 calcium(2+) + 0.0079397 Chloride + 0.0085871 cardiolipin (tetraoctadecanoyl, n-C18:0) + 0.0085871 cardiolipin (14-methyl-hexadecanoyl, anteiso-C17) + 0.0085871 cardiolipin (15-methyl-hexadecanoyl, iso-C17) + 0.0079397 Coenzyme A + 0.0079397 Co2+ + 0.026124 CTP + 0.0079397 Cu2+ + 0.056954 L-cysteine + 0.01739 dATP + 0.0094877 dCTP + 0.0094877 dGTP + DNA replication + 0.01739 dTTP + 0.0079397 Flavin adenine dinucleotide oxidized + 0.0079397 Fe2+ + 0.0079397 Fe3+ + 0.261 L-glutamine + 0.261 L-glutamate + 0.40933 Glycine + 0.0018061 glycerol teichoic acid (n=45), linked, unsubstituted + 0.0018061 glycerol teichoic acid (n=45), linked, D-ala substituted + 0.0018061 glycerol teichoic acid (n=45), linked, glucose substituted + 0.0079397 Reduced glutathione + 0.042403 GTP + 41.257 proton + 0.081948 L-histidine + 0.0018061 Isoheptadecanoyllipoteichoic acid (n=24), linked, unsubstituted + 0.0018061 Isoheptadecanoyllipoteichoic acid (n=24), linked, N-acetyl-D-glucosamine + 0.0018061 Isoheptadecanoyllipoteichoic acid (n=24), linked, D-alanine substituted + 0.0018061 Isoheptadecanoyllipoteichoic acid (n=24), linked, glucose substituted + 0.27043 L-isoleucine + 0.0079397 potassium + 0.34746 L-leucine + 0.3237 L-lysine + 0.1135 L-methionine + 0.0079397 magnesium + 0.0079397 Mn2+ + 0.0079397 Menaquinone 8 + 0.0079397 Nicotinamide adenine dinucleotide + 0.0079397 Nicotinamide adenine dinucleotide phosphate + 0.0085871 phosphatidylethanolamine (dioctadecanoyl, n-C18:0) + 0.0085871 Phosphatidylethanolamine (14-methyl-hexadecanoyl, anteiso-C17) + 0.0085871 Phosphatidylethanolamine (15-methyl-hexadecanoyl, iso-C17) + 0.0085871 Phosphatidylglycerol (dioctadecanoyl, n-C18:0) + 0.0085871 Phosphatidylglycerol (14-methyl-hexadecanoyl, anteiso-C17) + 0.0085871 Phosphatidylglycerol (15-methyl-hexadecanoyl, iso-C17) + 0.17619 L-phenylalanine + 0.0079397 Protoheme + 0.16103 L-proline + Protein biosynthesis + 0.0079397 Putrescine + 0.0079397 Pyridoxal 5-phosphate + 0.0079397 Ubiquinone-8 + 0.0079397 Riboflavin + RNA transcription + 0.21675 L-serine + 0.0079397 Siroheme + 0.0079397 sulfate + 0.0079397 Spermidine + 0.0018061 Stearoyllipoteichoic acid (n=24), linked, unsubstituted + 0.0018061 Stearoyllipoteichoic acid (n=24), linked, N-acetyl-D-glucosamine + 0.0018061 Stearoyllipoteichoic acid (n=24), linked, D-alanine substituted + 0.0018061 Stearoyllipoteichoic acid (n=24), linked, glucose substituted + 0.0018061 minor teichoic acid (acetylgalactosamine glucose phosphate, n=30) + 0.0079397 5,6,7,8-Tetrahydrofolate + 0.0079397 Thiamine diphosphate + 0.18684 L-threonine + 0.054496 L-tryptophan + 0.11104 L-tyrosine + 0.0018061 Undecaprenyl diphosphate + 0.028225 UTP + 0.30772 L-valine + 0.0079397 Zinc -> 0.0072242 Peptidoglycan polymer (n-1 subunits) + 41.257 ADP + 0.0079397 apoprotein + Produced biomass + 0.0079397 Cobinamide + 0.0079397 5,6-Dimethylbenzimidazole + 45.354 Water + 41.2491 hydrogenphosphate + 0.1849 Diphosphate in the cytosol. bio1, no gene assigned.

Genes: SAG0072_RS111755, QOR44_RS04140, SAG0072_RS111745, SAG0072_RS111765, SAG0072_RS111760, SAG0072_RS111750, 1105264.3.1242_17.peg, 1105264.3.1243.peg, SAG0072_RS115435, WP_001044158.1, SAG0072_RS115070, WP_017645965.1, SAG0072_RS112860, QOR44_RS02615, SAG0072_RS115075, WP_000659000.1, nox